Cysteine and methionine metabolism in Limosilactobacillus reuteri
Subsystem of Lactobacillus reuteri strain 111v (Tjmoutinho/Lactobacillus), a genome-scale metabolic model of Limosilactobacillus reuteri. It holds 11 reactions and 14 genes.
The model file names no subsystems; reactions are grouped by the subsystem or pathway that their identifiers have in BiGG, VMH, KEGG or MetaCyc, so a group may be only a fragment of its pathway.

reaction | equation | compartment | EC | gene rule | PMID
rxn01021_c: Methylthioadenosine methylthioribohydrolase | H2O + 5-Methylthioadenosine <=> Adenine + 5-Methylthio-D-ribose | cytosol | 3.2.2.16, 3.2.2.9 | 1598_._329_._peg_._637 and 1598_._329_._peg_._637 | -
rxn00143_c: S-Adenosyl-L-homocysteine homocysteinylribohydrolase | H2O + S-Adenosyl-homocysteine <=> Adenine + S-Ribosylhomocysteine | cytosol | 3.2.2.9 | 1598_._329_._peg_._637 and 1598_._329_._peg_._637 | -
rxn02228_c: 3-Mercaptolactate:NAD+ oxidoreductase | NAD + 3-Mercaptolactate <=> NADH + H+ + Mercaptopyruvate | cytosol | 1.1.1.27 | 1598_._329_._peg_._1022 or 1598_._329_._peg_._1624 or 1598_._329_._peg_._1836 or 1598_._329_._peg_._430 or 1598_._329_._peg_._580 or 1598_._329_._peg_._981 | -
rxn05108_c: 2-keto-4-methylthiobutyrate transamination | L-Glutamate + 4-methylthio 2-oxobutyrate <=> 2-Oxoglutarate + L-Methionine | cytosol | 2.6.1.5, 2.6.1.57 | 1598_._329_._peg_._767 | -
rxn00126_c: ATP:L-methionine S-adenosyltransferase | H2O + ATP + L-Methionine => Phosphate + PPi + S-Adenosyl-L-methionine + H+ | cytosol | 2.5.1.6 | 1598_._329_._peg_._400 | -
rxn00452_c: S-Adenosyl-L-methionine:L-homocysteine S-methyltransferase | S-Adenosyl-L-methionine + Homocysteine => S-Adenosyl-homocysteine + L-Methionine + H+ | cytosol | 2.1.1.10 | 1598_._329_._peg_._1502 | -
rxn00141_c: S-Adenosyl-L-homocysteine hydrolase | H2O + S-Adenosyl-homocysteine <=> Homocysteine + Adenosine | cytosol | 3.3.1.1 | 1598_._329_._peg_._607 | -
rxn00693_c: 5-Methyltetrahydrofolate:L-homocysteine S-methyltransferase | L-Methionine + Tetrahydrofolate => Homocysteine + 5-Methyltetrahydrofolate | cytosol | 2.1.1.13 | - | -
rxn01304_c: Succinyl-CoA:L-homoserine O-succinyltransferase | Succinyl-CoA + L-Homoserine => CoA + O-Succinyl-L-homoserine | cytosol | 2.3.1.46 | 1598_._329_._peg_._2133 | -
rxn00649_c: O3-acetyl-L-serine:hydrogen-sulfide 2-amino-2-carboxyethyltransferase | H2S + O-Acetyl-L-serine => Acetate + L-Cysteine | cytosol | 2.5.1.47, 2.5.1.65 | 1598_._329_._peg_._2134 | -
rxn00566_c: L-Cysteine hydrogen-sulfide-lyase (deaminating; pyruvate-forming) | H2O + L-Cysteine => NH3 + Pyruvate + H+ + H2S | cytosol | 4.1.99.1, 4.4.1.1, 4.4.1.28 | 1598_._329_._peg_._458 | -